Path2Models BMID000000141381: Inositol phosphate metabolism
Organism: Archaeoglobus veneficus (strain DSM 11195 / SNP6)
5 reactions and 6 genes.
The model assigns no subsystems; reactions are grouped by the KEGG pathway of their KEGG reaction, so a group may be only a fragment of its pathway. Arrows are two-way because the pipeline did not curate directions.

reaction | equation | compartment | EC | gene rule | PMID
MNXR5115_i: D-glyceraldehyde-3-phosphate aldose-ketose-isomerase | glycerone phosphate <=> D-glyceraldehyde 3-phosphate | intracellular | 5.3.1.1 | tpiA or MetaCyc_GHD5_1445_MONOMER | -
MNXR60386_i: 1D-myo-inositol-3-phosphate lyase (isomerizing) | beta-D-glucose 6-phosphate(2-) <=> 1D-myo-inositol 3-phosphate(2-) | intracellular | 5.5.1.4 | ARCVE_RS10180 or MetaCyc_GHD5_2089_MONOMER | -
MNXR3546_i: 1D-myo-Inositol 3-phosphate phosphohydrolase | H2O + 1D-myo-inositol 3-phosphate(2-) <=> myo-inositol + phosphate | intracellular | 3.1.3.25 | ARCVE_RS06020 or MetaCyc_GHD5_1238_MONOMER | -
MNXR3547_i: 1D-myo-Inositol 4-phosphate phosphohydrolase | H2O + 1D-myo-inositol 4-phosphate(2-) <=> myo-inositol + phosphate | intracellular | 3.1.3.25 | ARCVE_RS06020 or MetaCyc_GHD5_1238_MONOMER | -
MNXR3542_i: 1D-myo-Inositol 1-phosphate phosphohydrolase | H2O + 1D-myo-inositol 1-phosphate(2-) <=> myo-inositol + phosphate | intracellular | 3.1.3.25 | ARCVE_RS06020 | -